Pyrimidine metabolism in Bacillus subtilis subsp. subtilis str. 168
Subsystem of ul2_transposed_filled_constrained (YahyaFarooqi/AntiGEM), a genome-scale metabolic model of Bacillus subtilis subsp. subtilis str. 168. It holds 3 reactions and 2 genes.
The model file names no subsystems; reactions are grouped by the subsystem or pathway that their identifiers have in BiGG, VMH, KEGG or MetaCyc, so a group may be only a fragment of its pathway.

1. Pyrimidine-nucleoside phosphorylase (cytosine) (PYNP1), EC 2.4.2.2
   Cytosine + Alpha-D-Ribose 1-phosphate => Cytidine + Phosphate  (cytosol)
   Genes: pdp

2. ITP:cytidine 5'-phosphotransferase (ITCY), EC 2.7.1.48
   Cytidine + ITP => CMP + H+ + IDP  (cytosol)
   Genes: udk Closed in the default model.

3. Uridine kinase (ITP:Uridine) (URIK3), EC 2.7.1.48
   ITP + Uridine => H+ + IDP + UMP  (cytosol)
   Genes: udk Closed in the default model.